A KEGG organism pathway
Organism: Chlamydia psittaci NJ1 (Prokaryotes > Bacteria > Chlamydiota > Chlamydia)
Genes are placed on KEGG's reference pathway by orthology. The organism may not use every step.

Reactions
- Dephospho-CoA => CoA. ATP + Dephospho-CoA <=> ADP + CoA (R00130, EC 2.7.1.24). Catalysed by dephospho-CoA kinase: coaE (B712_0145).
- CoA + Apo-[acyl-carrier protein] => Acyl-carrier protein + Adenosine 3',5'-bisphosphate. CoA + Apo-[acyl-carrier protein] <=> Adenosine 3',5'-bisphosphate + Acyl-carrier protein (R01625, EC 2.7.8.7). Catalysed by holo-[acyl-carrier protein] synthase: acpS (B712_0513).

Name of this pathway: Pantothenate and CoA biosynthesis - Chlamydia psittaci NJ1
KEGG pathway cpsn00770
Class: Metabolism > Metabolism of cofactors and vitamins
